PHAs Metabolism in an organism or community that the file does not name
Subsystem of C2R02 (sirno/niche_expansion_data), a genome-scale metabolic model of an organism or community that the file does not name. It holds 5 reactions and 1 gene.
The model file names no subsystems; reactions are grouped by the subsystem or pathway that their identifiers have in BiGG, VMH, KEGG or MetaCyc, so a group may be only a fragment of its pathway.

1. 3 Hydroxyacyl ACPCoA Transacylase
   (R)-3-Hydroxydecanoyl-[acyl-carrier protein] + Coenzyme A ⇌ Acyl carrier protein + (R)-Hydroxydecanoyl-CoA  (cytosol)
   Genes: SEED_fig_6666666_304726_peg_203

2. 3 Hydroxyacyl ACPCoA Transacylase
   (R)-3-Hydroxydodecanoyl-[acyl-carrier protein] + Coenzyme A ⇌ Acyl carrier protein + (R)-3-Hydroxydodecanoyl-CoA  (cytosol)
   Genes: SEED_fig_6666666_304726_peg_203

3. 3 Hydroxyacyl ACPCoA Transacylase
   (R)-3-Hydroxytetradecanoyl-[acyl-carrier protein] + Coenzyme A ⇌ Acyl carrier protein + (R)-3-hydroxytetradecanoyl-coa  (cytosol)
   Genes: SEED_fig_6666666_304726_peg_203

4. 3 Hydroxyacyl ACPCoA Transacylase
   (R)-3-Hydroxyhexanoyl-[acyl-carrier protein] + Coenzyme A ⇌ Acyl carrier protein + (R)-Hydroxyhexanoyl-CoA  (cytosol)
   Genes: SEED_fig_6666666_304726_peg_203

5. 3 Hydroxyacyl ACPCoA Transacylase
   (R)-3-Hydroxyoctanoyl-[acyl-carrier protein] + Coenzyme A ⇌ Acyl carrier protein + (R)-Hydroxyoctanoyl-CoA  (cytosol)
   Genes: SEED_fig_6666666_304726_peg_203